Lactobacillus sp. HMSC075D02 (Tjmoutinho/Lactobacillus): Chloroalkane and chloroalkene degradation
Organism: Lactobacillus sp. HMSC075D02
3 reactions and 3 genes.
The model file names no subsystems; reactions are grouped by the subsystem or pathway that their identifiers have in BiGG, VMH, KEGG or MetaCyc, so a group may be only a fragment of its pathway.

- NAD + trans-3-Chloro-2-propene-1-ol ⇌ NADH + H+ + 3-Chloroallyl aldehyde in the cytosol. trans-3-Chloro-2-propene-1-ol:NAD+ oxidoreductase (EC 1.1.1.1), encoded by 1739469_._3_._peg_._1263 or 1739469_._3_._peg_._92.
- NAD + cis-3-Chloro-2-propene-1-ol ⇌ NADH + H+ + cis-3-Chloroallyl aldehyde in the cytosol. cis-3-Chloro-2-propene-1-ol:NAD+ oxidoreductase (EC 1.1.1.1), encoded by 1739469_._3_._peg_._1263 or 1739469_._3_._peg_._92.
- H2O + Dichloromethane ⇌ Formaldehyde + 2 H+ + 2 Cl- in the cytosol. dichloromethane chloride-lyase (adding H2O; chloride-hydrolysing; formaldehyde-forming) (EC 4.5.1.3), encoded by 1739469_._3_._peg_._2039.